One subsystem of Model Exported from COBRA Toolbox (emilpaulitz/PCM), a genome-scale metabolic model of Arabidopsis thaliana: 3 reactions and 14 genes.

- L-Ornithine + Carbamoyl phosphate ⇌ Orthophosphate + L-Citrulline in the chloroplast. Carbamoyl-phosphate:L-ornithine carbamoyltransferase (EC 2.1.3.3), encoded by LOC125186235 or LOC125195687 or lcl_NC_062969.1_prot_XP_047941002.1_646. Rhea 19513, 19514; KEGG R01398; MetaNetX MNXR102137.
- H2O, water + 2 Adenosine 5-triphosphate + Glutamine + Bicarbonate → 2 Adenosine 5-diphosphate + Orthophosphate + Glutamate + 2 H+, proton + Carbamoyl phosphate in the chloroplast. CBP synthase (EC 6.3.5.5), encoded by (lcl_NC_062968.1_prot_XP_047975028.1_3039 or lcl_NC_062968.1_prot_XP_047979189.1_1509) and CARA [At3g27740]. Rhea 18633, 18634; KEGG R00575; MetaNetX MNXR96485.
- Adenosine 5-triphosphate + Ammonia + Glutamate → Adenosine 5-diphosphate + Orthophosphate + Glutamine + H+, proton in the chloroplast. Gln synthetase (EC 6.3.1.2), encoded by LOC125222952 or lcl_NC_062965.1_prot_XP_047955319.1_1778 or lcl_NC_062967.1_prot_XP_047968488.1_4141 or lcl_NC_062967.1_prot_XP_047970944.1_9348 or lcl_NC_062967.1_prot_XP_047970945.1_9347 or lcl_NC_062968.1_prot_XP_047981815.1_7925 or lcl_NC_062968.1_prot_XP_047981816.1_7926 or lcl_NC_062970.1_prot_XP_047950618.1_4275. Rhea 16169, 16170; KEGG R00253; MetaNetX MNXR100024.

Subsystem: MetaCyc:ornithine-citrulline shuttle